One subsystem of H. lacustris strain nies (asaldivar93/haematococcus_lacustris), a genome-scale metabolic model of an organism or community that the file does not name: 14 reactions and 9 genes.
The model file names no subsystems; reactions are grouped by the subsystem or pathway that their identifiers have in BiGG, VMH, KEGG or MetaCyc, so a group may be only a fragment of its pathway.

- 3-oxopropanoate + CoA + NAD(+) => acetyl-CoA + CO2 + NADH in the mitochondrion. methylmalonate-semialdehyde dehydrogenase (acylating) (EC 1.2.1.18, 1.2.1.27), encoded by KAJ9521728.1.
- 3-hydroxypropanoyl-CoA <=> acryloyl-CoA + H2O in the cytoplasm. 3-Hydroxypropionyl-CoA hydro-lyase (EC 4.2.1.-, 4.2.1.116, 4.2.1.17), encoded by KAJ9534942.1.
- ATP + propanoate <=> ADP + propanoyl phosphate in the chloroplast. ATP:propanoate phosphotransferase, chloroplast (EC 2.7.2.1, 2.7.2.14, 2.7.2.15, 2.7.2.7), encoded by KAJ9515494.1.
- 1-aminocyclopropane-1-carboxylate + H2O <=> 2-oxobutanoate + NH4(+) in the chloroplast. 1-aminocyclopropane-1-carboxylate aminohydrolase (isomerizing), chloroplast (EC 3.5.99.7, 4.1.99.4), encoded by KAJ9506132.1.
- 2-oxobutanoate + CoA => formate + propanoyl-CoA in the chloroplast. propanoyl-CoA:formate C-propanoyltransferase, chloroplast (EC 2.3.1.-, 2.3.1.54), encoded by KAJ9523350.1.
- ATP + CoA + propanoate => AMP + H+ + propanoyl-CoA + diphosphate in the mitochondrion. Propanoate:CoA ligase (AMP-forming), mitochondria (EC 6.2.1.1, 6.2.1.17), encoded by KAJ9520487.1.
- ATP + hydrogencarbonate + propanoyl-CoA => ADP + phosphate + (S)-methylmalonyl-CoA in the mitochondrion. Propionyl-CoA carboxylase (EC 6.4.1.3), encoded by KAJ9522773.1.
- Propionyladenylate + CoA <=> AMP + H+ + propanoyl-CoA in the mitochondrion. propionyladenylate:CoA propionyltransferase, encoded by KAJ9520487.1.
- ATP + CoA + propanoate => AMP + H+ + propanoyl-CoA + diphosphate in the chloroplast. Propanoate:CoA ligase (AMP-forming), chloroplast (EC 6.2.1.1, 6.2.1.17), encoded by KAJ9505183.1.
- ATP + propanoate <=> ADP + propanoyl phosphate in the mitochondrion. ATP:propanoate phosphotransferase, mitochondria (EC 2.7.2.1, 2.7.2.14, 2.7.2.15, 2.7.2.7), encoded by KAJ9515494.1.
- malonyl-CoA => acetyl-CoA + CO2 in the cytoplasm. malonyl-CoA decarboxylase (EC 2.3.1.226, 2.3.1.74, 4.1.1.9), encoded by KAJ9509303.1.
- ATP + propanoate <=> Propionyladenylate + diphosphate in the mitochondrion. ATP:propanoate adenyltransferase, encoded by KAJ9520487.1.
- 1-aminocyclopropane-1-carboxylate + H2O <=> 2-oxobutanoate + NH4(+) in the mitochondrion. 1-aminocyclopropane-1-carboxylate aminohydrolase (isomerizing), mitochondria (EC 3.5.99.7, 4.1.99.4), encoded by KAJ9506132.1.
- 2-oxobutanoate + CoA => formate + propanoyl-CoA in the mitochondrion. propanoyl-CoA:formate C-propanoyltransferase, mitochondria (EC 2.3.1.-, 2.3.1.54), encoded by KAJ9523350.1.

Subsystem: Propanoate metabolism